SciMM904wyr1 (JBEI/jqmm): Transport, Vacuolar
Organism: Saccharomyces cerevisiae S288C
26 reactions and 10 genes.

1. L arginine transport in via proton antiport  vacuolar (ARGt6)
   L-Arginine [cytosol] + H+ [vacuole] => H+ [cytosol] + L-Arginine [vacuole]
   Genes: VBA2

2. L aspartate transport out via proton symport  vacuolar (ASPt7)
   L-Aspartate [vacuole] + H+ [vacuole] => L-Aspartate [cytosol] + H+ [cytosol]
   Genes: AVT6

3. CO2 vacuolar transport (CO2tv)
   CO2 [cytosol] <=> CO2 [vacuole]

4. Glycogen vacuolar  transport  via autophagy (GLCNtv)
   glycogen [cytosol] => glycogen [vacuole]

5. Glucose transport  vacuolar (GLCtv)
   D-Glucose [cytosol] <=> D-Glucose [vacuole]

6. L glutamate transport out via proton symport  vacuolar (GLUt7)
   L-Glutamate [vacuole] + H+ [vacuole] => L-Glutamate [cytosol] + H+ [cytosol]
   Genes: AVT6

7. Reduced glutathione via ABC system  vacuolar (GTHRDabcv)
   Reduced glutathione [cytosol] + ATP [vacuole] + H2O [vacuole] => ADP [vacuole] + Reduced glutathione [vacuole] + H+ [vacuole] + Phosphate [vacuole]
   Genes: YCF1

8. H2O transport  vacuolar (H2Otv)
   H2O [cytosol] <=> H2O [vacuole]

9. L histidine transport in via proton antiport  vacuolar (HISt6)
   L-Histidine [cytosol] + H+ [vacuole] => H+ [cytosol] + L-Histidine [vacuole]
   Genes: VBA2 or VBA1 or VBA3

10. L cystine transport via proton symport  vacuolar (LCYSTintv)
   L-Cystine [vacuole] + H+ [vacuole] => L-Cystine [cytosol] + H+ [cytosol]
   Genes: ERS1

11. L lysine transport in via proton antiport  vacuolar (LYSt6)
   L-Lysine [cytosol] + H+ [vacuole] => H+ [cytosol] + L-Lysine [vacuole]
   Genes: VBA2 or VBA3 or VBA1

12. Phosphatidylethanolamine vacuolar transport  yeast specific (PEtv_SC)
   phosphatidylethanolamine, yeast-specific [cytosol] <=> phosphatidylethanolamine, yeast-specific [vacuole]

13. Phosphate vacuolar transport via proton symport (PIt2v)
   H+ [cytosol] + Phosphate [cytosol] <=> H+ [vacuole] + Phosphate [vacuole]

14. Phosphatidylserine vacuolar transport  yeast specific (PStv_SC)
   phosphatidylserine, yeast-specific [cytosol] <=> phosphatidylserine, yeast-specific [vacuole]

15. Taurcholate via ABC system  vacuolar (TCHOLAabcv)
   taurocholic acid [cytosol] + ATP [vacuole] + H2O [vacuole] => ADP [vacuole] + H+ [vacuole] + Phosphate [vacuole] + taurocholic acid [vacuole]
   Genes: YBT1

16. Trehalose vacuolar transport via proton symport (TREt2v)
   H+ [cytosol] + Trehalose [cytosol] <=> H+ [vacuole] + Trehalose [vacuole]

17. L asparagine transport in via proton antiport  vacuolar (ASNt6)
   L-Asparagine [cytosol] + H+ [vacuole] => H+ [cytosol] + L-Asparagine [vacuole]
   Genes: AVT1

18. L asparagine transport out via proton symport  vacuolar (ASNt7)
   L-Asparagine [vacuole] + H+ [vacuole] => L-Asparagine [cytosol] + H+ [cytosol]
   Genes: AVT3 or AVT4

19. L glutamine transport in via proton antiport  vacuolar (GLNt6)
   L-Glutamine [cytosol] + H+ [vacuole] => H+ [cytosol] + L-Glutamine [vacuole]
   Genes: AVT1

20. L glutamine transport out via proton symport  vacuolar (GLNt7)
   L-Glutamine [vacuole] + H+ [vacuole] => L-Glutamine [cytosol] + H+ [cytosol]
   Genes: AVT3 or AVT4

21. L isoleucine transport in via proton antiport  vacuolar (ILEt6)
   L-Isoleucine [cytosol] + H+ [vacuole] => H+ [cytosol] + L-Isoleucine [vacuole]
   Genes: AVT1

22. L isoleucine transport out via proton symport  vacuolar (ILEt7)
   H+ [vacuole] + L-Isoleucine [vacuole] => H+ [cytosol] + L-Isoleucine [cytosol]
   Genes: AVT3 or AVT4

23. L leucine transport in via proton antiport  vacuolar (LEUt6)
   L-Leucine [cytosol] + H+ [vacuole] => H+ [cytosol] + L-Leucine [vacuole]
   Genes: AVT1

24. L leucine transport out via proton symport  vacuolar (LEUt7)
   H+ [vacuole] + L-Leucine [vacuole] => H+ [cytosol] + L-Leucine [cytosol]
   Genes: AVT4 or AVT3

25. L tyrosine transport in via proton antiport  vacuolar (TYRt6)
   L-Tyrosine [cytosol] + H+ [vacuole] => H+ [cytosol] + L-Tyrosine [vacuole]
   Genes: VBA2 or AVT1

26. L tyrosine transport out via proton symport  vacuolar (TYRt7)
   H+ [vacuole] + L-Tyrosine [vacuole] => H+ [cytosol] + L-Tyrosine [cytosol]
   Genes: AVT3 or AVT4